Reactions with no subsystem in Latilactobacillus curvatus
Subsystem of Latilactobacillus_curvatus_ELA214002_testmultiplegenomes (TheMEMOLab/SalmonMicrobialGenomeAtlas_SMGA), a genome-scale metabolic model of Latilactobacillus curvatus. It holds 6 reactions and 10 genes.

reaction | equation | compartment | EC | gene rule | PMID
ATPS4r: ATP synthase (four protons for one ATP) | ADP [cytosol] + 4 H+ [extracellular space] + phosphate [cytosol] <-> ATP [cytosol] + H2O [cytosol] + 3 H+ [cytosol] | several | 3.6.3.14 | Latilactobacillus_curvatus_ELA214002__testmultiplegenomes.RAST.CDS.598 or (Latilactobacillus_curvatus_ELA214002__testmultiplegenomes.RAST.CDS.596 and Latilactobacillus_curvatus_ELA214002__testmultiplegenomes.RAST.CDS.593 and Latilactobacillus_curvatus_ELA214002__testmultiplegenomes.RAST.CDS.595 and Latilactobacillus_curvatus_ELA214002__testmultiplegenomes.RAST.CDS.592 and Latilactobacillus_curvatus_ELA214002__testmultiplegenomes.RAST.CDS.594) or Latilactobacillus_curvatus_ELA214002__testmultiplegenomes.RAST.CDS.599 | -
FE2DH: Fe2 NAD oxidoreductase | 2 Fe2+ + H+ + NAD+ <-> 2 Fe3+ + NADH | cytosol | - | - | -
bio1 | 0.00280616 10-Formyltetrahydrofolate + 0.00280616 2-Demethylmenaquinone 8 + 0.00280616 5-Methyltetrahydrofolate + 0.00280616 acyl carrier protein + 0.0250106 Peptidoglycan polymer (n subunits) + 0.00280616 Adenosylcobalamin + 0.427934 L-alanine + 0.00280616 S-Adenosyl-L-methionine + 0.246697 L-arginine + 0.200831 L-asparagine + 0.200831 L-aspartate + 40.1102 ATP + 0.00280616 Biotin + 0.00280616 calcium(2+) + 0.00280616 Chloride + 0.0311453 cardiolipin (tetraoctadecanoyl, n-C18:0) + 0.00280616 CoA + 0.00280616 Co2+ + 0.0250106 core oligosaccharide lipid A + 0.0841036 CTP + 0.00280616 Cu2+ + 0.0761465 L-cysteine + 0.0185214 dATP + 0.0135225 dCTP + 0.0135225 dGTP + DNA replication + 0.0185214 dTTP + 0.00280616 FAD + 0.00280616 Fe2+ + 0.00280616 Fe3+ + 0.00280616 FMN + 0.219088 L-glutamine + 0.219088 L-glutamate + 0.50987 Glycine + 0.00280616 Reduced glutathione + 0.135407 GTP + 35.5403 H2O + 0.0792636 L-histidine + 0.241799 L-isoleucine + 0.00280616 potassium + 0.375389 L-leucine + 0.285438 L-lysine + 0.127801 L-methionine + 0.00280616 magnesium + 0.00280616 Mn2+ + 0.00280616 Menaquinone 8 + 0.00280616 NAD+ + 0.00280616 NADP+ + 0.0311453 phosphatidylethanolamine (dioctadecanoyl, n-C18:0) + 0.0311453 Phosphatidylglycerol (dioctadecanoyl, n-C18:0) + 0.154519 L-phenylalanine + 0.00280616 Protoheme + 0.184355 L-proline + Protein biosynthesis + 0.00280616 Putrescine + 0.00280616 Pyridoxal 5-phosphate + 0.00280616 Ubiquinone-8 + 0.00280616 Riboflavin + RNA transcription + 0.179456 L-serine + 0.00280616 Siroheme + 0.00280616 sulfate + 0.00280616 Spermidine + 0.00280616 5,6,7,8-Tetrahydrofolate + 0.00280616 Thiamine diphosphate + 0.211073 L-threonine + 0.0472019 L-tryptophan + 0.120677 L-tyrosine + 0.00280616 UDP-N-acetyl-alpha-D-glucosamine(2-) + 0.0250106 Undecaprenyl diphosphate + 0.0908319 UTP + 0.352233 L-valine + 0.00280616 Zinc -> 0.0250106 Peptidoglycan polymer (n-1 subunits) + 40 ADP + 0.00280616 apoprotein + Produced biomass + 0.00280616 Cobinamide + 0.00280616 5,6-Dimethylbenzimidazole + 40 H+ + 39.9972 phosphate + 0.484606 Diphosphate | cytosol | - | - | -
NADH10: NADH dehydrogenase (menaquinone-8 & 0 protons) | H+ + Menaquinone 8 + NADH -> Menaquinol 8 + NAD+ | cytosol | - | Latilactobacillus_curvatus_ELA214002__testmultiplegenomes.RAST.CDS.915 or Latilactobacillus_curvatus_ELA214002__testmultiplegenomes.RAST.CDS.1943 | -
NADH5: NADH dehydrogenase (ubiquinone-8 ) | H+ + NADH + Ubiquinone-8 -> NAD+ + Ubiquinol-8 | cytosol | - | Latilactobacillus_curvatus_ELA214002__testmultiplegenomes.RAST.CDS.790 or (Latilactobacillus_curvatus_ELA214002__testmultiplegenomes.RAST.CDS.1943 or Latilactobacillus_curvatus_ELA214002__testmultiplegenomes.RAST.CDS.915) | -
NADH9: NADH dehydrogenase (demethylmenaquinone-8 & 0 protons) | 2-Demethylmenaquinone 8 + H+ + NADH -> 2-Demethylmenaquinol 8 + NAD+ | cytosol | - | Latilactobacillus_curvatus_ELA214002__testmultiplegenomes.RAST.CDS.915 or Latilactobacillus_curvatus_ELA214002__testmultiplegenomes.RAST.CDS.1943 | -